AGORA2 Staphylococcus aureus M0066: Citric acid cycle
Organism: Staphylococcus aureus M0066
21 reactions and 21 genes.

- Citrate ⇌ cis-Aconitate + Water in the cytosol. aconitase (half-reaction A, Citrate hydro-lyase) (EC 4.2.1.3), encoded by unknown gene and SWM_RS13580.
- cis-Aconitate + Water ⇌ Isocitrate in the cytosol. aconitase (half-reaction B, Isocitrate hydro-lyase) (EC 4.2.1.3), encoded by SWM_RS13580 and unknown gene.
- Isocitrate + Nicotinamide adenine dinucleotide → 2-Oxoglutarate + Carbon dioxide + Nicotinamide adenine dinucleotide - reduced in the cytosol. isocitrate dehydrogenase NAD irreversible, no gene assigned.
- Carbon dioxide + Reduced ferredoxin + Succinyl-CoA ⇌ 2-Oxoglutarate + Coenzyme A + Oxidized ferredoxin + proton in the cytosol. 2-oxoglutarate synthase (rev) (EC 1.2.7.3), encoded by SWM_RS13275 or SWM_RS13280.
- 2-Oxoglutarate + proton + Thiamine diphosphate → 3-Carboxy-1-hydroxypropyl-ThPP + Carbon dioxide in the cytosol. 2-oxoglutarate dehydrogenase (EC 1.2.4.2), encoded by 1157009.3.1962_12.peg or 1157009.3.1963_11.peg.
- 3-Carboxy-1-hydroxypropyl-ThPP + lipoamide ⇌ S-Succinyldihydrolipoamide + Thiamine diphosphate in the cytosol. 3-Carboxy-1-hydroxypropyl-ThPP:lipoamide (EC 1.2.4.2), encoded by 1157009.3.1962_12.peg or 1157009.3.1963_11.peg.
- Isocitrate + Nicotinamide adenine dinucleotide phosphate → 2-Oxoglutarate + Carbon dioxide + Nicotinamide adenine dinucleotide phosphate - reduced in the cytosol. Isocitrate Dehydrogenase (NADP) (EC 1.1.1.42), encoded by 1157009.3.2293_7.peg.
- Citrate + Coenzyme A + proton ⇌ Acetyl-CoA + Water + Oxaloacetate in the cytosol. Oxaloacetate synthase, reversible (EC 2.3.3.1, 2.3.3.3, 4.1.3.7), encoded by 1157009.3.2294.peg.
- L-malate + Nicotinamide adenine dinucleotide ⇌ proton + Nicotinamide adenine dinucleotide - reduced + Oxaloacetate in the cytosol. Malate Dehydrogenase (EC 1.1.1.299, 1.1.1.37), encoded by 1157009.3.768_38.peg.
- ATP + Oxaloacetate → ADP + Carbon dioxide + Phosphoenolpyruvate in the cytosol. phosphoenolpyruvate carboxykinase (EC 4.1.1.49), encoded by 1157009.3.2385_20.peg.
- Flavin adenine dinucleotide reduced + Ubiquinone-8 ⇌ Flavin adenine dinucleotide oxidized + Ubiquinol-8 in the cytosol. succinate dehyrdogenase (EC 1.3.99.1), encoded by (SWM_RS12250 and SWM_RS12255) or SWM_RS12245.
- Fumarate + Ubiquinol-8 → Ubiquinone-8 + Succinate in the cytosol. fumarate reductase (EC 1.3.99.1), no gene assigned.
- Flavin adenine dinucleotide oxidized + Succinate ⇌ Flavin adenine dinucleotide reduced + Fumarate in the cytosol. succinate dehydrogenase (EC 1.3.5.2), encoded by SWM_RS12245 and SWM_RS12250 and SWM_RS12255.
- Fumarate + Water ⇌ L-malate in the cytosol. Fumarase (EC 4.2.1.2), encoded by 1157009.3.2445_36.peg.
- Flavin adenine dinucleotide oxidized + L-malate → Flavin adenine dinucleotide reduced + Oxaloacetate in the cytosol. (S)-Malate:FAD oxidoreductase, irreversible, encoded by SWM_RS06285 or SWM_RS05095.
- L-malate + Ubiquinone-8 → Oxaloacetate + Ubiquinol-8 in the cytosol. Malate dehydrogenase (ubiquinone 8 as acceptor) (EC 1.1.5.4), encoded by 1157009.3.201_40.peg.
- L-malate + Menaquinone 8 → Menaquinol 8 + Oxaloacetate in the cytosol. Malate dehydrogenase (menaquinone 8 as acceptor) (EC 1.1.5.4), encoded by 1157009.3.201_40.peg.
- Ubiquinone-8 + Succinate → Fumarate + Ubiquinol-8 in the cytosol. succinate dehydrogenase (irreversible) (EC 1.3.5.2), encoded by 1157009.3.1626_32.peg or 1157009.3.1627_27.peg or 1157009.3.1628_28.peg.
- Menaquinone 8 + Succinate → Fumarate + Menaquinol 8 in the cytosol. succinate dehydrogenase (irreversible) (menaquinone8), encoded by 1157009.3.1626_32.peg or 1157009.3.1627_27.peg or 1157009.3.1628_28.peg.
- ATP + Coenzyme A + Succinate ⇌ ADP + hydrogenphosphate + Succinyl-CoA in the cytosol. succinyl-CoA synthetase (ADP-forming) (EC 6.2.1.5), encoded by 1157009.3.1792_21.peg or 1157009.3.1793_20.peg.
- dihydrolipoamide + Succinyl-CoA → S-Succinyldihydrolipoamide + Coenzyme A in the cytosol. succinyl-CoA:enzyme N6-(dihydrolipoyl)lysine S-succinyltransferase, irreversible, encoded by 1157009.3.1962_12.peg or 1157009.3.1963_11.peg.